One subsystem of 5_Hermetia_illucens_01 (BigDataInSilicoBiologyGroup/Hermetia_illucens_metabolic_model), a genome-scale metabolic model of an organism or community that the file does not name: 17 reactions and 42 genes.

1. 2-acylglycerol to 1-monoglyceride
   Diacylglycerol -> 1-Acylglycerol  (cytosol)

2. acylglycerol O-acyltransferase
   Acyl-CoA + 1-Acylglycerol <-> Coenzyme A + 1,2-Diacyl-sn-glycerol + 4 H+  (cytosol)
   Genes: XP_037908318.1 or XP_037922941.1 or XP_037916592.1
   Note: not in biocyc // added 4 h to get balanced reaction

3. diacylglycerol kinase
   ATP + 1,2-Diacyl-sn-glycerol + H+ -> ADP + Phosphatidate  (cytosol)
   Genes: XP_037923705.1 or XP_037926649.1 or XP_037926648.1 or XP_037926646.1 or XP_037926647.1 or XP_037913721.1 or XP_037913717.1 or XP_037913718.1 or XP_037913719.1 or XP_037913720.1 or XP_037919328.1 or XP_037924326.1 or XP_037905883.1
   Note: added h to get balanced reaction

4. 1-acylglycero-3-phosphate acyltransferase
   1-Acyl-sn-glycerol 3-phosphate + Acyl-CoA <-> Coenzyme A + 2 H+ + Phosphatidate  (cytosol)
   Genes: XP_037914798.1 or XP_037914799.1 or XP_037912782.1 or XP_037912783.1 or XP_037912784.1
   Note: added 2 h to get balanced reaction

5. diacylglycerol diphosphate phosphatase
   H2O + Phosphatidate <-> 1,2-Diacyl-sn-glycerol + 2 H+ + Phosphate  (cytosol)
   Genes: XP_037924962.1 or XP_037923240.1
   Note: not in biocyc // added 2 h to get balanced reaction

6. 1,2-diacylglycerol acyltransferase
   Acyl-CoA + 1,2-Diacyl-sn-glycerol -> Coenzyme A + 4 H+ + Triglyceride  (cytosol)
   Note: added 4 h to get balanced reaction

7. triacylglycerol lipase
   H2O + Triglyceride -> 1,2-Diacyl-sn-glycerol + Fatty acid  (cytosol)
   Genes: XP_037915992.1

8. hormone-sensitive lipase
   1,2-Diacyl-sn-glycerol + H2O -> Diacylglycerol + Fatty acid  (cytosol)

9. 1,2-diacyl-sn-glycerol acylhydrolase
   1,2-Diacyl-sn-glycerol + H2O -> 1-Acylglycerol + Fatty acid  (cytosol)
   Genes: XP_037915992.1

10. acylglycerol kinase
   1-Acyl-sn-glycerol 3-phosphate + ADP + H+ <-> 1-Acylglycerol + ATP  (cytosol)
   Note: not in biocyc // added h to get balanced reaction

11. acylglycerol lipase
   1-Acylglycerol + H2O -> Fatty acid + glycerol  (cytosol)

12. glycerol kinase
   ATP + glycerol -> ADP + H+ + sn-Glycerol 3-phosphate  (cytosol)
   Genes: XP_037906913.1 or XP_037916840.1

13. alpha-glycerophosphate acyltransferase
   Acyl-CoA + sn-Glycerol 3-phosphate -> 1-Acyl-sn-glycerol 3-phosphate + Coenzyme A + 4 H+  (cytosol)
   Genes: XP_037909776.1 or XP_037909775.1 or XP_037922898.1 or XP_037922900.1
   Note: added 4 h to get balanced reaction // BioCyc: irr

14. aldehyde reductase
   glycerol + Nicotinamide adenine dinucleotide <-> D-Glyceraldehyde + H+ + Nicotinamide adenine dinucleotide - reduced  (cytosol)
   Genes: XP_037921223.1 or XP_037908389.1 or XP_037906484.1
   Note: Brenda: rev on most orga,

15. alcohol dehydrogenase
   glycerol + Nicotinamide adenine dinucleotide phosphate <-> D-Glyceraldehyde + H+ + Nicotinamide adenine dinucleotide phosphate - reduced  (cytosol)
   Genes: XP_037921223.1 or XP_037908389.1 or XP_037906484.1
   Note: Brenda: rev on most orga,

16. aldehyde dehydrogenase
   D-Glyceraldehyde + H2O + Nicotinamide adenine dinucleotide <-> D-Glycerate + 2 H+ + Nicotinamide adenine dinucleotide - reduced  (cytosol)
   Genes: XP_037914605.1 or XP_037924098.1 or XP_037922639.1 or XP_037922640.1 or XP_037924314.1 or XP_037924316.1 or XP_037924309.1 or XP_037923551.1 or XP_037912367.1

17. phosphatidate phosphatas
   H2O + Phosphatidate -> 1,2-Diacyl-sn-glycerol + 2 H+ + Phosphate  (cytosol)
   Genes: XP_037924962.1 or XP_037923240.1
   Note: added 2 h to get balanced reaction

Subsystem: Glycerolipid Metabolism